Cardiolipin Biosynthesis CL(i-14:0/i-15:0/a-15:0/a-21:0) (SMP0062660, PW063615)

Organism: Homo sapiens
Category: Disease

Description
Cardiolipin (CL) is an important component of the inner mitochondrial membrane where it constitutes about 20% of the total lipid composition. It is essential for the optimal function of numerous enzymes that are involved in mitochondrial energy metabolism. (Wikipedia) Cardiolipin biosynthesis occurs mainly in the mitochondria, but there also exists an alternative synthesis route for CDP-diacylglycerol that takes place in the endoplasmic reticulum. This second route may supplement this pathway. All membrane-localized enzymes are coloured dark green in the image. First, dihydroxyacetone phosphate (or glycerone phosphate) from glycolysis is used by the cytosolic enzyme glycerol-3-phosphate dehydrogenase [NAD(+)] to synthesize sn-glycerol 3-phosphate. Second, the mitochondrial outer membrane enzyme glycerol-3-phosphate acyltransferase esterifies an acyl-group to the sn-1 position of sn-glycerol 3-phosphate to form 1-acyl-sn-glycerol 3-phosphate (lysophosphatidic acid or LPA). Third, the enzyme 1-acyl-sn-glycerol-3-phosphate acyltransferase converts LPA into phosphatidic acid (PA or 1,2-diacyl-sn-glycerol 3-phosphate) by esterifying an acyl-group to the sn-2 position of the glycerol backbone. PA is then transferred to the inner mitochondrial membrane to continue cardiolipin synthesis. Fourth, magnesium-dependent phosphatidate cytidylyltransferase catalyzes the conversion of PA into CDP-diacylglycerol. Fifth, CDP-diacylglycerol--glycerol-3-phosphate 3-phosphatidyltransferase synthesizes phosphatidylglycerophosphate (PGP). Sixth, phosphatidylglycerophosphatase and protein-tyrosine phosphatase dephosphorylates PGP to form phosphatidylglycerol (PG). Last, cardiolipin synthase catalyzes the synthesis of cardiolipin by transferring a phosphatidyl group from a second CDP-diacylglycerol to PG. It requires a divalent metal cation cofactor. Newly synthesized cardiolipins undergo remodeling, a process carried out by the enzyme tafazzin. A mutated tafazzin gene disrupts this post-synthetic remodeling and causes Barth syndrome (BTHS), an X-linked human disease (PMID: 16973164). BTHS patients seem to lack acyl specificity and consequently, many potential cardiolipin species can exist (PMID: 16226238).

Reactions
1. NADH + Dihydroxyacetone phosphate + Hydrogen Ion => NAD + Glycerol 3-phosphate; enzyme: Glycerol-3-phosphate dehydrogenase [NAD(+)], cytoplasmic (GPD1)
2. Isotetradecanoyl-CoA + Glycerol 3-phosphate => Coenzyme A + LPA(i-14:0/0:0); enzyme: Glycerol-3-phosphate acyltransferase 1, mitochondrial (GPAM)
3. LPA(i-14:0/0:0) + Isopentadecanoyl-CoA => Coenzyme A + PA(i-14:0/i-15:0); enzyme: 1-acyl-sn-glycerol-3-phosphate acyltransferase epsilon (AGPAT5)
4. Cytidine triphosphate + PA(i-14:0/i-15:0) => CDP-DG(i-14:0/i-15:0) + Pyrophosphate; enzyme: Phosphatidate cytidylyltransferase 2 (CDS2); EC 2.7.7.41
5. CDP-DG(i-14:0/i-15:0) + Glycerol 3-phosphate => PGP(i-14:0/i-15:0) + Cytidine monophosphate; enzyme: CDP-diacylglycerol--glycerol-3-phosphate 3-phosphatidyltransferase, mitochondrial (PGS1); EC 2.7.8.5
6. PGP(i-14:0/i-15:0) + Water => PG(i-14:0/i-15:0) + Phosphate; enzyme: Phosphatidylglycerophosphatase and protein-tyrosine phosphatase 1 (PTPMT1)
7. CDP-DG(a-15:0/a-21:0) + PG(i-14:0/i-15:0) => Cytidine monophosphate + CL(i-14:0/i-15:0/a-15:0/a-21:0); enzyme: Cardiolipin synthase (CRLS1)

Linked pathways
Glycolysis via Dihydroxyacetone phosphate

Proteins
Phosphatidate cytidylyltransferase 2 (CDS2, O95674); Cardiolipin synthase (CRLS1, Q9UJA2); CDP-diacylglycerol--glycerol-3-phosphate 3-phosphatidyltransferase, mitochondrial (PGS1, Q32NB8); Glycerol-3-phosphate acyltransferase 1, mitochondrial (GPAM, Q9HCL2); Glycerol-3-phosphate dehydrogenase [NAD(+)], cytoplasmic (GPD1, P21695); Phosphatidylglycerophosphatase and protein-tyrosine phosphatase 1 (PTPMT1, Q8WUK0); 1-acyl-sn-glycerol-3-phosphate acyltransferase epsilon (AGPAT5, Q9NUQ2)

Metabolites
CDP-DG(a-15:0/a-21:0); CDP-DG(i-14:0/i-15:0); CL(i-14:0/i-15:0/a-15:0/a-21:0); Coenzyme A; Cytidine monophosphate; Cytidine triphosphate; Dihydroxyacetone phosphate; Glycerol 3-phosphate; Hydrogen Ion; Isopentadecanoyl-CoA; Isotetradecanoyl-CoA; LPA(i-14:0/0:0); NAD; NADH; PA(i-14:0/i-15:0); PG(i-14:0/i-15:0); PGP(i-14:0/i-15:0); Phosphate; Pyrophosphate; Water

References
PMID 16678169, PMID 21173190, PMID 22409430, PMID 18238778, PMID 16460752, PMID 24549054, PMID 7772607, PMID 14702039, PMID 17974005